Threonine and Lysine Metabolism in an organism or community that the file does not name
Subsystem of SRR9220675.asm1 (Gibbons-Lab/2021_microbiome_course_data), a genome-scale metabolic model of an organism or community that the file does not name. It holds 15 reactions and 17 genes.
The model file names no subsystems; reactions are grouped by the subsystem or pathway that their identifiers have in BiGG, VMH, KEGG or MetaCyc, so a group may be only a fragment of its pathway.

reaction | equation | compartment | EC | gene rule | PMID
Aminopropanol dehydrogenase reversible | Aminoacetone + H+ + NADH <=> 1-Aminopropan-2-ol + NAD+ | cytosol | 1.1.1.75, 2.3.1.37 | k141_15_7 | -
Aspartate kinase | L-Aspartate + ATP <=> 4-Phospho-L-aspartate + ADP | cytosol | 2.7.2.4 | k141_40_19 or k141_43_44 or k141_82_82 | -
Aspartate-semialdehyde dehydrogenase | L-Aspartate 4-semialdehyde + NADP+ + Phosphate <=> 4-Phospho-L-aspartate + H+ + NADPH | cytosol | 1.2.1.11 | k141_43_43 | -
Homoserine dehydrogenase (NADPH) | L-Homoserine + NADP+ <=> L-Aspartate 4-semialdehyde + H+ + NADPH | cytosol | 1.1.1.3 | k141_40_19 or k141_43_44 | -
Dihydrodipicolinate synthase | L-Aspartate 4-semialdehyde + Pyruvate => 2,3-Dihydrodipicolinate + 2 H2O + H+ | cytosol | - | k141_93_36 | -
Dihydrodipicolinate reductase (NADPH) | 2,3-Dihydrodipicolinate + H+ + NADPH => NADP+ + 2,3,4,5-Tetrahydrodipicolinate | cytosol | 1.3.1.26 | k141_93_37 | -
Tetrahydrodipicolinate succinylase | H2O + Succinyl-CoA + 2,3,4,5-Tetrahydrodipicolinate => CoA + N-Succinyl-2-L-amino-6-oxoheptanedioate | cytosol | 2.3.1.117 | k141_93_38 | -
Succinyldiaminopimelate transaminase | 2-Oxoglutarate + N-Succinyl-LL-2,6-diaminoheptanedioate <=> L-Glutamate + N-Succinyl-2-L-amino-6-oxoheptanedioate | cytosol | 2.6.1.17 | k141_29_9 or k141_59_14 or k141_79_20 or k141_93_42 | -
Homoserine kinase | ATP + L-Homoserine => ADP + H+ + O-Phospho-L-homoserine | cytosol | 2.7.1.39 | k141_43_46 | -
Threonine synthase | H2O + O-Phospho-L-homoserine => Phosphate + L-Threonine | cytosol | 4.2.3.1 | k141_43_45 | -
Threonine aldolase | L-Threonine => Acetaldehyde + Glycine | cytosol | 4.1.2.48, 4.1.2.5 | k141_73_5 | -
Succinyl-diaminopimelate desuccinylase | H2O + N-Succinyl-LL-2,6-diaminoheptanedioate => LL-2,6-Diaminoheptanedioate + Succinate | cytosol | 3.5.1.18 | k141_79_42 | -
Diaminopimelate epimerase | LL-2,6-Diaminoheptanedioate <=> Meso-2,6-Diaminoheptanedioate | cytosol | 5.1.1.7 | - | -
Diaminopimelate decarboxylase | Meso-2,6-Diaminoheptanedioate + H+ => CO2 + L-Lysine | cytosol | 4.1.1.20 | k141_93_36 | -
Lysine decarboxylase | H+ + L-Lysine => 1,5-Diaminopentane + CO2 | cytosol | 4.1.1.18 | k141_79_47 | -